One subsystem of MAGs_co_5657 (ParkinsonLab/ChickenGIT_modeling), a genome-scale metabolic model of an organism or community that the file does not name: 3 reactions and 2 genes.

1. Formate:tetrahydrofolate ligase (ADP-forming), EC 6.3.4.3
   ATP + Formate + Tetrahydrofolate => ADP + Phosphate + 10-Formyltetrahydrofolate  (cytosol)
   Genes: MAGs_co_5657_fna3_148352_150031
   KEGG R00943; MetaNetX MNXR99672

2. 5,10-Methenyltetrahydrofolate 5-hydrolase(decyclizing), EC 3.5.4.9
   H2O + 5-10-Methenyltetrahydrofolate <=> H+ + 10-Formyltetrahydrofolate  (cytosol)
   Genes: MAGs_co_5657_fna8_39851_40672
   KEGG R01655; MetaNetX MNXR101748

3. 5,10-methylenetetrahydrofolate:NADP+ oxidoreductase, EC 1.5.1.5
   NADP + 5-10-Methylenetetrahydrofolate <=> NADPH + 5-10-Methenyltetrahydrofolate  (cytosol)
   Genes: MAGs_co_5657_fna8_39851_40672
   KEGG R01220; MetaNetX MNXR101749

Genes: MAGs_co_5657_fna3_148352_150031, MAGs_co_5657_fna8_39851_40672

Subsystem: reductive acetyl coenzyme A pathway I (homoacetogenic bacteria)